The Consensus Genome-Scale Metabolic Model of Yeast (hongzhonglu/digital_cell_course): genome-scale metabolic model of Saccharomyces cerevisiae S288C
File BY4741_Stressed_1784042160_C50_BY76.xml in the GitHub repository hongzhonglu/digital_cell_course.

The model has 2717 reactions, 2297 metabolites and 775 genes. Metabolites by compartment: cytoplasm 757, extracellular 278, mitochondrion 278, endoplasmic reticulum membrane 233, lipid particle 125, mitochondrial membrane 114, endoplasmic reticulum 101, cell envelope 76, nucleus 67, vacuolar membrane 61, Golgi 56, Golgi membrane 54, peroxisome 53, vacuole 44.

Subsystems (reactions, genes):
- Exchange reaction: 273, 0
- Transport [c, e]: 207, 85
- SLIME reaction: 188, 0
- Glycerolipid metabolism: 157, 22
- Glycerophospholipid metabolism: 120, 18
- Inositol phosphate metabolism: 112, 18
- Transport [c, m]: 105, 20
- Sphingoglycolipid metabolism: 90, 4
- Transport [erm, lp]: 78, 0
- Sphingolipid metabolism: 75, 6
- Transport [c, erm]: 72, 3
- Purine metabolism: 62, 40
- Transport [c, n]: 49, 0
- Pyrimidine metabolism: 47, 26
- Transport [ce, erm]: 44, 0
- Transport [er, g]: 40, 0
- Transport [erm, vm]: 40, 0
- Biosynthesis of unsaturated fatty acids: 36, 8
- Transport [c, v]: 35, 11
- Transport [c, lp]: 34, 0
- Transport [c, ce]: 31, 8
- Steroid biosynthesis: 30, 16
- Transport [erm, mm]: 30, 0
- tRNA metabolism: 29, 31
- Transport [c, p]: 28, 1
- Arginine and proline metabolism: 27, 15
- Transport [c, er]: 27, 3
- Glycolysis / gluconeogenesis: 25, 41
- Glycine, serine and threonine metabolism: 25, 21
- Fatty acid biosynthesis: 24, 11
- Transport [erm, gm]: 24, 0
- Cysteine and methionine metabolism: 22, 26
- Valine, leucine and isoleucine metabolism: 21, 11
- Phenylalanine, tyrosine and tryptophan biosynthesis: 21, 14
- Fatty acid ester pathway: 21, 22
- Citrate cycle (TCA cycle): 17, 23
- Nicotinate and nicotinamide metabolism: 15, 17
- Alanine, aspartate and glutamate metabolism: 14, 16
- Tryptophan metabolism: 14, 12
- Alternate carbon metabolism: 14, 9
- Transport [c, g]: 14, 2
- Transport [c, mm]: 14, 0
- Porphyrin and chlorophyll metabolism: 13, 22
- Pentose phosphate pathway: 13, 19
- N-glycan biosynthesis: 13, 21
- Transport [c, vm]: 13, 0
- Sulfur metabolism: 12, 11
- Dipeptidases: 12, 3
- Starch and sucrose metabolism: 11, 24
- Histidine metabolism: 11, 8
- Pantothenate and coa biosynthesis: 11, 11
- Complex alcohol metabolism: 11, 13
- Glutathione metabolism: 11, 17
- Pyruvate metabolism: 10, 13
- Tyrosine metabolism: 10, 7
- Thiamine metabolism: 10, 7
- Riboflavin metabolism: 9, 8
- Folate biosynthesis: 9, 7
- Vitamin b6 metabolism: 9, 7
- Arginine biosynthesis: 9, 8
- Oxidative phosphorylation: 9, 52
- Terpenoid backbone biosynthesis: 9, 8
- Growth: 9, 0
- Lysine metabolism: 8, 10
- One carbon pool by folate: 8, 5
- Amino sugar and nucleotide sugar metabolism: 8, 10
- Transport [erm, n]: 8, 0
- Transport [vm, gm]: 8, 0
- Transport [vm, ce]: 8, 0
- Pentose and glucuronate interconversions: 7, 3
- Glyoxylate and dicarboxylate metabolism: 7, 3
- Butanoate metabolism: 6, 5
- Fructose and mannose metabolism: 6, 7
- Arachidonic acid metabolism: 6, 1
- Nitrogen metabolism: 6, 2
- Transport [c, gm]: 6, 0
- Galactose metabolism: 5, 2
- Transport [erm, er]: 5, 1
- Transport [p, m]: 5, 0
- Ubiquinone and other terpenoid-quinone biosynthesis: 4, 1
- Phenylalanine metabolism: 4, 7
- Beta-alanine metabolism: 4, 3
- C5-branched dibasic acid metabolism: 4, 3
- Transport [m, mm]: 4, 2
- Fatty acid degradation: 2, 1
- Superoxide metabolism: 2, 2
- Lipoic acid metabolism: 2, 1
- Ascorbate and aldarate metabolism: 2, 1
- Taurine and hypotaurine metabolism: 2, 0
- Biotin metabolism: 1, 0
- Propanoate metabolism: 1, 0
- Transport [m, v]: 1, 2
- Cellular response to anaerobic conditions: 1, 1
- Insect hormone biosynthesis: 1, 1

Biomass reaction biomass pseudoreaction: 55.3 ATP + 55.3 H2O + lipid + protein + carbohydrate + RNA + DNA + cofactor + ion => 55.3 ADP + biomass + 55.3 H+ + 55.3 phosphate